Shewanella_baltica_S15_bc12_testmultiplegenomes (TheMEMOLab/SalmonMicrobialGenomeAtlas_SMGA): Beta-alanine metabolism
Organism: Shewanella baltica
4 reactions and 3 genes.

- 4-Aminobutanal + H2O + NAD+ → 4-Aminobutanoate + 2 H+ + NADH in the cytosol. Aminobutyraldehyde Dehydrogenase (EC 1.2.1.-, 1.2.1.19, 1.2.1.3), encoded by Shewanella_baltica_S15_bc12__testmultiplegenomes.RAST.CDS.3506 or Shewanella_baltica_S15_bc12__testmultiplegenomes.RAST.CDS.4416.
- 4-Aminobutanal + H2O + NADP+ ⇌ 4-Aminobutanoate + 2 H+ + NADPH in the cytosol. 4-Aminobutyraldehyde:nad[c]+ oxidoreductase, encoded by Shewanella_baltica_S15_bc12__testmultiplegenomes.RAST.CDS.3506 or Shewanella_baltica_S15_bc12__testmultiplegenomes.RAST.CDS.4416.
- beta-Aminopropion aldehyde + H2O + NAD+ → beta-alanine + 2 H+ + NADH in the cytosol. Beta-Aminopropion Aldehyde:NAD+ Oxidoreductase, encoded by Shewanella_baltica_S15_bc12__testmultiplegenomes.RAST.CDS.4416 or Shewanella_baltica_S15_bc12__testmultiplegenomes.RAST.CDS.3506.
- beta-alanine + Pyruvate ⇌ L-alanine + 3-oxopropanoate in the cytosol. B-alanine-pyruvate aminotransferase (EC 2.6.1.18), encoded by Shewanella_baltica_S15_bc12__testmultiplegenomes.RAST.CDS.3356.

Genes: Shewanella_baltica_S15_bc12__testmultiplegenomes.RAST.CDS.3506, Shewanella_baltica_S15_bc12__testmultiplegenomes.RAST.CDS.4416, Shewanella_baltica_S15_bc12__testmultiplegenomes.RAST.CDS.3356